One subsystem of The Consensus Genome-Scale Metabolic Model of Yeast (hongzhonglu/digital_cell_course), a genome-scale metabolic model of Saccharomyces cerevisiae S288C: 6 reactions and 2 genes.

reaction | equation | compartment | EC | gene rule | PMID
bicarbonate formation | CO2 + H2O <=> bicarbonate + H+ | mitochondrion | - | - | -
bicarbonate formation | CO2 + H2O <=> bicarbonate + H+ | nucleus | - | - | -
bicarbonate formation | CO2 + H2O <=> bicarbonate + H+ | cytoplasm | - | NCE103 | -
bicarbonate formation | CO2 + H2O <=> bicarbonate + H+ | extracellular | - | - | -
nitric oxide, NADH2:oxygen oxidoreductase | NADH + 2 oxygen + 2 nitric oxide => H+ + NAD + 2 nitrate | cytoplasm | 1.14.12.17 | YHB1 | -
nitric oxide, NADPH2:oxygen oxidoreductase | NADPH + 2 oxygen + 2 nitric oxide => H+ + NADP(+) + 2 nitrate | cytoplasm | 1.14.12.17 | YHB1 | -

Subsystem: Nitrogen metabolism